Lysine degradation - Enterobacter sp. E20
KEGG pathway enx00310
Organism: Enterobacter sp. E20 (Prokaryotes > Bacteria > Enterobacteria > Enterobacter)
Genes are placed on KEGG's reference pathway by orthology. The organism may not use every step.
Only part of this genome's gene assignments is listed here.
Class: Metabolism > Amino acid metabolism

Reactions
* Crotonoyl-CoA => (S)-3-Hydroxybutanoyl-CoA. (S)-3-Hydroxybutanoyl-CoA <=> Crotonoyl-CoA + H2O (R03026, EC 4.2.1.17). Catalysed by enoyl-CoA hydratase: NI40_010455; 3-hydroxyacyl-CoA dehydrogenase / enoyl-CoA hydratase / 3-hydroxybutyryl-CoA epimerase: fadJ (NI40_015835); 3-hydroxyacyl-CoA dehydrogenase / enoyl-CoA hydratase / 3-hydroxybutyryl-CoA epimerase / enoyl-CoA isomerase: fadB (NI40_021180).
* (S)-3-Hydroxybutanoyl-CoA <=> Acetoacetyl-CoA. (S)-3-Hydroxybutanoyl-CoA + NAD+ <=> Acetoacetyl-CoA + NADH + H+ (R01975, EC 1.1.1.35). Catalysed by 3-hydroxyacyl-CoA dehydrogenase / enoyl-CoA hydratase / 3-hydroxybutyryl-CoA epimerase: fadJ; 3-hydroxyacyl-CoA dehydrogenase / enoyl-CoA hydratase / 3-hydroxybutyryl-CoA epimerase / enoyl-CoA isomerase: fadB.
* Acetoacetyl-CoA => Acetyl-CoA. 2 Acetyl-CoA <=> CoA + Acetoacetyl-CoA (R00238, EC 2.3.1.9). Catalysed by acetyl-CoA C-acetyltransferase: NI40_009335, NI40_018000.
* 2-Oxoadipate => (R)-2-Hydroxyglutarate. 2-Oxoadipate + Oxygen <=> (R)-2-Hydroxyglutarate + CO2 (R13011, EC 1.13.11.93). Catalysed by 2-oxoadipate dioxygenase/decarboxylase: NI40_010955.
* [Dihydrolipoyllysine-residue succinyltransferase] S-glutaryldihydrolipoyllysine => Glutaryl-CoA. Glutaryl-CoA + Enzyme N6-(dihydrolipoyl)lysine <=> CoA + [Dihydrolipoyllysine-residue succinyltransferase] S-glutaryldihydrolipoyllysine (R02571, EC 2.3.1.61). Catalysed by 2-oxoglutarate dehydrogenase E2 component (dihydrolipoamide succinyltransferase): NI40_006055.
* Enzyme N6-(dihydrolipoyl)lysine => Enzyme N6-(lipoyl)lysine. Enzyme N6-(dihydrolipoyl)lysine + NAD+ <=> Enzyme N6-(lipoyl)lysine + NADH + H+ (R07618, EC 1.8.1.4). Catalysed by dihydrolipoyl dehydrogenase: NI40_003645.
* Cadaverine => 5-Aminopentanal. Cadaverine + 2-Oxoglutarate <=> 5-Aminopentanal + L-Glutamate (R12214, EC 2.6.1.82). Catalysed by putrescine aminotransferase: NI40_019275.
* 4-Trimethylammoniobutanal => 4-Trimethylammoniobutanoate. 4-Trimethylammoniobutanal + NAD+ + H2O <=> 4-Trimethylammoniobutanoate + NADH + H+ (R03283, EC 1.2.1.3). Catalysed by aldehyde dehydrogenase (NAD+): NI40_002755.
